Pyruvate Metabolism in Escherichia coli (genome 562.58444)
Subsystem of BiGGr 562_58444, a genome-scale metabolic model of Escherichia coli (genome 562.58444). It holds 10 reactions and 27 genes.
The model file names no subsystems; reactions are grouped by the subsystem or pathway that their identifiers have in BiGG, VMH, KEGG or MetaCyc, so a group may be only a fragment of its pathway.

1. acetate kinase, EC 2.7.2.1, 2.7.2.15
   acetate + ATP(4-) ⇌ acetyl phosphate(2-) + ADP(3-)  (cytosol)
   Genes: OFLCJFEN_01529 or OFLCJFEN_02218 or OFLCJFEN_00596
   Rhea 11352

2. phosphotransacetylase, EC 2.3.1.8
   acetyl-CoA(4-) + phosphate ⇌ acetyl phosphate(2-) + coenzyme A(4-)  (cytosol)
   Genes: OFLCJFEN_01528 or OFLCJFEN_01388
   Rhea 19521

3. acetaldehyde dehydrogenase (acetylating), EC 1.2.1.10
   acetaldehyde + coenzyme A(4-) + NAD(1-) ⇌ acetyl-CoA(4-) + hydron + NADH(2-)  (cytosol)
   Genes: OFLCJFEN_03779 or OFLCJFEN_02765
   Rhea 23288

4. Pyruvate synthase
   2 Flavodoxin semi oxidized + coenzyme A(4-) + pyruvate ⇌ 2 Flavodoxin reduced + acetyl-CoA(4-) + CO2 + hydron  (cytosol)
   Genes: (OFLCJFEN_02593 and OFLCJFEN_03474) or (OFLCJFEN_02593 and OFLCJFEN_00930)

5. alcohol dehydrogenase (ethanol), EC 1.1.1.1, 1.1.1.71
   ethanol + NAD(1-) ⇌ acetaldehyde + hydron + NADH(2-)  (cytosol)
   Genes: OFLCJFEN_02765 or OFLCJFEN_02530
   Rhea 25290

6. oxaloacetate decarboxylase, EC 1.1.1.38, 1.1.1.40, 4.1.1.3
   hydron + oxaloacetate(2-) → CO2 + pyruvate  (cytosol)
   Genes: OFLCJFEN_02217
   Rhea 15641

7. pyruvate formate lyase, EC 2.3.1.54
   coenzyme A(4-) + pyruvate → acetyl-CoA(4-) + formate  (cytosol)
   Genes: (OFLCJFEN_03212 and OFLCJFEN_03211) or (OFLCJFEN_03212 and OFLCJFEN_00597) or (OFLCJFEN_04820 and OFLCJFEN_04819) or ((OFLCJFEN_03212 and OFLCJFEN_03211) and OFLCJFEN_01279)
   Rhea 11844

8. Formate-hydrogen lyase
   formate + hydron → CO2 + dihydrogen  (cytosol)
   Genes: OFLCJFEN_04660 and (OFLCJFEN_01118 and OFLCJFEN_01117 and OFLCJFEN_01116 and OFLCJFEN_01120 and OFLCJFEN_01119 and OFLCJFEN_01121)
   Rhea 27610 Closed in the default model.

9. D-lactate dehydrogenase, EC 1.1.1.28
   (R)-lactate + NAD(1-) ⇌ hydron + NADH(2-) + pyruvate  (cytosol)
   Genes: OFLCJFEN_02590
   Rhea 16369

10. acetyl-CoA synthetase, EC 6.2.1.1
   acetate + ATP(4-) + coenzyme A(4-) → acetyl-CoA(4-) + adenosine 5'-monophosphate(2-) + diphosphate(3-)  (cytosol)
   Genes: OFLCJFEN_04676
   Rhea 23176

Genes: OFLCJFEN_03779, OFLCJFEN_02765, OFLCJFEN_04676, OFLCJFEN_03212, OFLCJFEN_03211, OFLCJFEN_00597, OFLCJFEN_04820, OFLCJFEN_04819, OFLCJFEN_01279, OFLCJFEN_01528, OFLCJFEN_01388, OFLCJFEN_01529, OFLCJFEN_02218, OFLCJFEN_00596, OFLCJFEN_02530, OFLCJFEN_02217, OFLCJFEN_04660, OFLCJFEN_01118, OFLCJFEN_01117, OFLCJFEN_01116, OFLCJFEN_01120, OFLCJFEN_01119, OFLCJFEN_01121, OFLCJFEN_02590, OFLCJFEN_02593, OFLCJFEN_03474, OFLCJFEN_00930